Sulfur metabolism in Propionibacterium acnes TypeIA2 P.acn17
Subsystem of Path2Models BMID000000141752, a genome-scale metabolic model of Propionibacterium acnes TypeIA2 P.acn17. It holds 2 reactions and 8 genes.
The model assigns no subsystems; reactions are grouped by the KEGG pathway of their KEGG reaction, so a group may be only a fragment of its pathway. Arrows are two-way because the pipeline did not curate directions.

- acetate + L-cysteine zwitterion <=> O-acetyl-L-serine zwitterion + hydrogen sulfide in the intracellular. O3-acetyl-L-serine:hydrogen-sulfide 2-amino-2-carboxyethyltransferase (EC 2.5.1.47, 2.5.1.49, 2.5.1.65, 4.2.99.8), encoded by TIA2EST22_04790 or TIA2EST22_06430 or TIA2EST22_11315 or MetaCyc_GJTL_941_MONOMER or MetaCyc_GJTL_1272_MONOMER or MetaCyc_GJTL_2251_MONOMER.
- CoA + O-acetyl-L-serine zwitterion <=> acetyl-CoA(4-) + L-serine in the intracellular. acetyl-CoA:L-serine O-acetyltransferase (EC 2.3.1.30), encoded by TIA2EST22_08665 or MetaCyc_GJTL_1724_MONOMER.